Metabolic pathways - Ornithorhynchus anatinus (platypus) (part 8 of 15)
KEGG pathway oaa01100
Organism: Ornithorhynchus anatinus (platypus) (Eukaryotes > Animals > Mammals > Monotremata)
Genes are placed on KEGG's reference pathway by orthology. The organism may not use every step.

[Further reactions]
* Ubiquinone + NADH + H+ => Ubiquinol + NAD+. Ubiquinone + NADH + H+ + 4 H+ <=> Ubiquinol + NAD+ + 4 H+ (R11945, EC 7.1.1.2). Catalysed by NADH-ubiquinone oxidoreductase chain 1: ND1 (808708); NADH-ubiquinone oxidoreductase chain 2: ND2 (808700); NADH-ubiquinone oxidoreductase chain 3: ND3 (808710); NADH-ubiquinone oxidoreductase chain 4: ND4 (808699); NADH-ubiquinone oxidoreductase chain 4L: ND4L (808698); NADH-ubiquinone oxidoreductase chain 5: ND5 (808701); NADH-ubiquinone oxidoreductase chain 6: ND6 (808706); NADH dehydrogenase (ubiquinone) Fe-S protein 1: NDUFS1 (100085312); NADH dehydrogenase (ubiquinone) Fe-S protein 2: NDUFS2 (114807989); NADH dehydrogenase (ubiquinone) Fe-S protein 3: NDUFS3 (100082649); NADH dehydrogenase (ubiquinone) Fe-S protein 7: NDUFS7 (100076603); NADH dehydrogenase (ubiquinone) Fe-S protein 8: NDUFS8 (114809999); NADH dehydrogenase (ubiquinone) flavoprotein 1: NDUFV1 (100092852); NADH dehydrogenase (ubiquinone) flavoprotein 2: NDUFV2 (100076572).
* Ubiquinone + Succinate <=> Ubiquinol + Fumarate (R13223, EC 1.3.5.1). Catalysed by succinate dehydrogenase (ubiquinone) flavoprotein subunit: SDHA; succinate dehydrogenase (ubiquinone) iron-sulfur subunit: SDHB.
* D-Ribose 5-phosphate <=> 5-Phospho-alpha-D-ribose 1-diphosphate. ATP + D-Ribose 5-phosphate <=> AMP + 5-Phospho-alpha-D-ribose 1-diphosphate (R01049, EC 2.7.6.1). Catalysed by ribose-phosphate pyrophosphokinase: PRPS1 (100083258), 100084761, PRPS2 (114817020).
* (Glc)3 (GlcNAc)2 (Man)9 (PP-Dol)1 + Protein asparagine <=> Dolichyl diphosphate + (Glc)3 (GlcNAc)2 (Man)9 (Asn)1. Protein asparagine + G00008 <=> Dolichyl diphosphate + G00009 (R05976, EC 2.4.99.18). Catalysed by dolichyl-diphosphooligosaccharide---protein glycosyltransferase subunit 4: OST4 (100078874); dolichyl-diphosphooligosaccharide---protein glycosyltransferase: STT3B (100077452), STT3A (100090390); dolichyl-diphosphooligosaccharide---protein glycosyltransferase subunit 1 (ribophorin I): RPN1 (100089192); dolichyl-diphosphooligosaccharide---protein glycosyltransferase subunit 2 (ribophorin II): RPN2 (114806114); dolichyl-diphosphooligosaccharide---protein glycosyltransferase subunit DAD1/OST2: 100076300, DAD1 (114816277); dolichyl-diphosphooligosaccharide---protein glycosyltransferase subunit 3/6: TUSC3 (100082084); dolichyl-diphosphooligosaccharide---protein glycosyltransferase subunit DDOST/WBP1: DDOST (100089827).
* ADP + Orthophosphate <=> ATP + H2O. ATP + H2O <=> ADP + Orthophosphate (R00086, EC 3.6.1.15, 3.6.1.5, 3.6.1.-). Catalysed by adenosinetriphosphatase: ENTPD2 (100088796); apyrase: ENTPD3 (100078824), ENTPD1 (100086706), 103168734, 114807825; nucleoside-triphosphatase: 100091740, NTPCR (114805627).
* Malonyl-[acyl-carrier protein] + Hexadecanoyl-[acp] <=> 3-Oxostearoyl-[acp]. Hexadecanoyl-[acp] + Malonyl-[acyl-carrier protein] <=> 3-Oxostearoyl-[acp] + Acyl-carrier protein + CO2 (R07762, EC 2.3.1.179, 2.3.1.199). Catalysed by 3-oxoacyl-[acyl-carrier-protein] synthase II: OXSM, 100681048; elongation of very long chain fatty acids protein 6: ELOVL6 (100682198).
* Octanoyl-[acp] <=> Octanoic acid. Octanoyl-[acp] + H2O <=> Acyl-carrier protein + Octanoic acid (R08157, EC 3.1.2.21). Catalysed by medium-chain acyl-[acyl-carrier-protein] hydrolase: OLAH.
* Decanoyl-[acp] <=> Decanoic acid. Decanoyl-[acp] + H2O <=> Acyl-carrier protein + Decanoic acid (R08158, EC 3.1.2.21). Catalysed by medium-chain acyl-[acyl-carrier-protein] hydrolase: OLAH.
* Tetradecanoyl-[acp] <=> Tetradecanoic acid. Tetradecanoyl-[acp] + H2O <=> Acyl-carrier protein + Tetradecanoic acid (R08159, EC 3.1.2.14). Catalysed by fatty acid synthase, animal type: FASN.
* Hexadecanoyl-[acp] <=> Hexadecanoic acid. Hexadecanoyl-[acp] + H2O <=> Acyl-carrier protein + Hexadecanoic acid (R01706, EC 2.3.1.85). Catalysed by fatty acid synthase, animal type: FASN.
* Hexadecanoic acid <=> Palmitoyl-CoA. Palmitoyl-CoA + H2O <=> CoA + Hexadecanoic acid (R01274, EC 3.1.2.2, 3.1.2.22). Catalysed by acyl-coenzyme A thioesterase 1/2/4: ACOT7 (100084547), 100091099, ACOT2 (100091117); palmitoyl-protein thioesterase: PPT1 (100077897), PPT2 (100078347).
* Palmitoyl-CoA + Retinol <=> CoA + Retinyl palmitate (R02367, EC 2.3.1.76). Catalysed by diacylglycerol O-acyltransferase 1: DGAT1; diacylglycerol O-acyltransferase 2-like protein 4: 100086109.
* Links Retinyl palmitate and Hexadecanoic acid + Retinol. Retinyl palmitate + H2O <=> Retinol + Hexadecanoic acid (R02368, EC 3.1.1.-). Catalysed by patatin-like phospholipase domain-containing protein 4: PNPLA4 (100084357).
* Retinol <=> Retinal. Retinol + NAD+ <=> Retinal + NADH + H+ (R02124, EC 1.1.1.1, 1.1.1.105). Catalysed by S-(hydroxymethyl)glutathione dehydrogenase / alcohol dehydrogenase: 114815607; retinol dehydrogenase / 3alpha-hydroxysteroid dehydrogenase: DHRS9; retinol dehydrogenase 16: 100091602; alcohol dehydrogenase 1/7: 100086684, 100088518; all-trans-retinol dehydrogenase (NAD+): SDR16C5 (100083362); dehydrogenase/reductase SDR family member 7C: DHRS7C (100085464).
* Retinal <=> beta-Carotene. beta-Carotene + Oxygen <=> 2 Retinal (R00032, EC 1.13.11.63). Catalysed by beta-carotene 15,15'-dioxygenase: BCO1 (103171493).
* Retinal <=> Retinoate. Retinal + NAD+ + H2O <=> Retinoate + NADH + H+ (R02123, EC 1.2.1.36). Catalysed by retinal dehydrogenase: ALDH1A3, ALDH1A1 (100074461), ALDH1A2 (100093567).
* Retinoate <=> all-trans-4-Hydroxyretinoic acid. Retinoate + [Reduced NADPH---hemoprotein reductase] + Oxygen <=> all-trans-4-Hydroxyretinoic acid + [Oxidized NADPH---hemoprotein reductase] + H2O (R08392, EC 1.14.14.1, 1.14.14.-). Catalysed by cytochrome P450 family 1 subfamily A1: CYP1A1 (100080942); cytochrome P450 family 2 subfamily A: CYP2A.B (100075646), 100089063; cytochrome P450 family 2 subfamily B: 100074363; cytochrome P450 family 2 subfamily C: 100074279; cytochrome P450 family 2 subfamily W1: 100080778; cytochrome P450 family 3 subfamily A: 100082218, 100082250, 100082275, 100089880, 100091970; cytochrome P450 family 26 subfamily B: 100075935; cytochrome P450 family 26 subfamily C: 100074724.
* Retinal <=> Retinoate. Retinal + Oxygen + H2O <=> Retinoate + Hydrogen peroxide (R02125, EC 1.2.3.1). Catalysed by aldehyde oxidase: AOX1 (100092481).
* Links Retinol and Retinyl ester. Acyl-CoA + Retinol <=> CoA + Retinyl ester (R02366, EC 2.3.1.76). Catalysed by diacylglycerol O-acyltransferase 1: DGAT1; diacylglycerol O-acyltransferase 2-like protein 4: 100086109.
* Links Retinyl ester and 11-cis-Retinol. Retinyl ester + H2O <=> 11-cis-Retinol + Fatty acid (R08388, EC 3.1.1.64). Catalysed by retinoid isomerohydrolase / lutein isomerase: RPE65 (100081441).
* 11-cis-Retinol <=> 11-cis-Retinyl palmitate. Palmitoyl-CoA + 11-cis-Retinol <=> CoA + 11-cis-Retinyl palmitate (R08381, EC 2.3.1.76). Catalysed by diacylglycerol O-acyltransferase 1: DGAT1.
* 11-cis-Retinol <=> 11-cis-Retinyl palmitate. Palmitoylphosphatidylcholine + 11-cis-Retinol <=> 11-cis-Retinyl palmitate + 2-Acyl-sn-glycero-3-phosphocholine (R08389, EC 2.3.1.135). Catalysed by phosphatidylcholine-retinol O-acyltransferase: LRAT (100080154).
* Retinol <=> Retinal. Retinol + NADP+ <=> Retinal + NADPH + H+ (R08379, EC 1.1.1.300, 1.1.1.-). Catalysed by short-chain dehydrogenase/reductase 3: DHRS3 (100090663); dehydrogenase/reductase SDR family member 4: 100092951; retinol dehydrogenase 8: 100074431, RDH8 (100078000); retinol dehydrogenase 10: RDH10 (114813323); retinol dehydrogenase 12: 100092853, 100092857; retinol dehydrogenase 13: RDH13 (100078920).
* Links Retinol and Retinyl ester. Phosphatidylcholine + Retinol <=> 2-Acyl-sn-glycero-3-phosphocholine + Retinyl ester (R08387, EC 2.3.1.135). Catalysed by phosphatidylcholine-retinol O-acyltransferase: LRAT.
* CoA <=> Acyl-carrier protein. CoA + Apo-[acyl-carrier protein] <=> Adenosine 3',5'-bisphosphate + Acyl-carrier protein (R01625, EC 2.7.8.-). Catalysed by 4'-phosphopantetheinyl transferase: 100078035.
* Pantetheine 4'-phosphate <=> Dephospho-CoA. Dephospho-CoA + H2O <=> Pantetheine 4'-phosphate + AMP (R03036, EC 3.6.1.9). Catalysed by ectonucleotide pyrophosphatase/phosphodiesterase family member 1/3: ENPP3 (100074336), ENPP1 (100074382).
* Acetyl-CoA <=> Malonyl-CoA. Malonyl-CoA <=> Acetyl-CoA + CO2 (R00233, EC 4.1.1.9). Catalysed by malonyl-CoA decarboxylase: MLYCD (100077493).
* Malonyl-CoA <=> Very-long-chain 3-oxoacyl-CoA. Very-long-chain acyl-CoA + Malonyl-CoA <=> Very-long-chain 3-oxoacyl-CoA + CO2 + CoA (R10825, EC 2.3.1.199). Catalysed by elongation of very long chain fatty acids protein 6: ELOVL6; elongation of very long chain fatty acids protein 2: ELOVL2 (100084190); elongation of very long chain fatty acids protein 5: ELOVL5 (100089631); elongation of very long chain fatty acids protein 1: ELOVL1 (100081938); elongation of very long chain fatty acids protein 3: ELOVL3 (100080155); elongation of very long chain fatty acids protein 4: ELOVL4 (100081381); elongation of very long chain fatty acids protein 7: 100083877, ELOVL7 (100089956).
* Acetoacetyl-CoA <=> Acetoacetate. Succinyl-CoA + Acetoacetate <=> Succinate + Acetoacetyl-CoA (R00410, EC 2.8.3.5). Catalysed by 3-oxoacid CoA-transferase: OXCT1 (100075056), 100081839.
* Acetoacetyl-CoA <=> Acetoacetate. ATP + Acetoacetate + CoA <=> AMP + Diphosphate + Acetoacetyl-CoA (R01357, EC 6.2.1.16). Catalysed by acetoacetyl-CoA synthetase: AACS (100076424).
* Cholesterol <=> Cholesterol sulfate. Cholesterol + Sulfate <=> Cholesterol sulfate + H2O (R08941, EC 3.1.6.2). Catalysed by steryl-sulfatase: STS (100084349).
* Cholesterol <=> Cholesterol sulfate. Cholesterol + 3'-Phosphoadenylyl sulfate <=> Cholesterol sulfate + Adenosine 3',5'-bisphosphate (R08977, EC 2.8.2.2). Catalysed by alcohol sulfotransferase: 100080450, SULT2B1 (100091264), 100091660.
* 3alpha,7alpha-Dihydroxy-5beta-cholestane <=> 3alpha,7alpha,12alpha-Trihydroxy-5beta-cholestane. 3alpha,7alpha-Dihydroxy-5beta-cholestane + [Reduced NADPH---hemoprotein reductase] + Oxygen <=> 3alpha,7alpha,12alpha-Trihydroxy-5beta-cholestane + [Oxidized NADPH---hemoprotein reductase] + H2O (R07204, EC 1.14.14.139). Catalysed by sterol 12-alpha-hydroxylase: 100082225, 103166427.
* Chenodeoxycholoyl-CoA <=> Chenodeoxycholate. Chenodeoxycholoyl-CoA + AMP + Diphosphate <=> Chenodeoxycholate + CoA + ATP (R08743, EC 6.2.1.7). Catalysed by solute carrier family 27 (fatty acid transporter), member 5: SLC27A5.
* Episterol <=> 5,7,24(28)-Ergostatrienol. Episterol + 2 Ferrocytochrome b5 + Oxygen + 2 H+ <=> 5,7,24(28)-Ergostatrienol + 2 Ferricytochrome b5 + 2 H2O (R07505). Catalysed by Delta7-sterol 5-desaturase: SC5D.
* 24-Methylenecholesterol <=> 24-epi-Campesterol. 24-Methylenecholesterol + NADPH + H+ <=> 24-epi-Campesterol + NADP+ (R11096, EC 1.3.1.-). Catalysed by Delta24-sterol reductase: DHCR24.
* beta-Alanine <=> beta-Alanyl-L-lysine. ATP + L-Lysine + beta-Alanine <=> ADP + Orthophosphate + beta-Alanyl-L-lysine (R00910, EC 6.3.2.11). Catalysed by carnosine synthase: 100087096, CARNS1 (100681134).
* beta-Alanine <=> Carnosine. ATP + L-Histidine + beta-Alanine <=> ADP + Orthophosphate + Carnosine (R01164, EC 6.3.2.11). Catalysed by carnosine synthase: 100087096, CARNS1.
* Carnosine <=> beta-Alanyl-N(pi)-methyl-L-histidine. S-Adenosyl-L-methionine + Carnosine <=> S-Adenosyl-L-homocysteine + beta-Alanyl-N(pi)-methyl-L-histidine (R02144, EC 2.1.1.22). Catalysed by carnosine N-methyltransferase: CARNMT1 (100075277); carnosine N-methyltransferase: 103170638.
* beta-Alanine <=> Carnosine. Carnosine + H2O <=> beta-Alanine + L-Histidine (R01166, EC 3.4.13.18, 3.4.13.20). Catalysed by beta-Ala-His dipeptidase: CNDP1 (100076860); cytosolic nonspecific dipeptidase: 100076899, 100076934.
* beta-Alanine + N(pi)-Methyl-L-histidine <=> beta-Alanyl-N(pi)-methyl-L-histidine. ATP + N(pi)-Methyl-L-histidine + beta-Alanine <=> ADP + Orthophosphate + beta-Alanyl-N(pi)-methyl-L-histidine (R03286, EC 6.3.2.11). Catalysed by carnosine synthase: 100087096, CARNS1.
* beta-Alanine + N(pi)-Methyl-L-histidine <=> beta-Alanyl-N(pi)-methyl-L-histidine. beta-Alanyl-N(pi)-methyl-L-histidine + H2O <=> beta-Alanine + N(pi)-Methyl-L-histidine (R03288, EC 3.4.13.20). Catalysed by beta-Ala-His dipeptidase: CNDP1.
* 3-Oxopropanoate <=> beta-Alanine. beta-Alanine + 2-Oxoglutarate <=> 3-Oxopropanoate + L-Glutamate (R00908, EC 2.6.1.19). Catalysed by 4-aminobutyrate aminotransferase / (S)-3-amino-2-methylpropionate transaminase: ABAT.
* Propanoyl-CoA <=> (S)-Methylmalonyl-CoA. (S)-Methylmalonyl-CoA <=> Propanoyl-CoA + CO2 (R00923, EC 4.1.1.-). Catalysed by ethylmalonyl-CoA/methylmalonyl-CoA decarboxylase: ECHDC1 (114809139).
* Methylmalonate <=> (R)-Methylmalonyl-CoA. Methylmalonate + CoA + ATP <=> (R)-Methylmalonyl-CoA + AMP + Diphosphate (R03383, EC 6.2.1.-). Catalysed by malonyl-CoA/methylmalonyl-CoA synthetase: ACSF3 (100080846).
* Propanoyl-CoA <=> 2-Methylacetoacetyl-CoA. Propanoyl-CoA + Acetyl-CoA <=> CoA + 2-Methylacetoacetyl-CoA (R00927, EC 2.3.1.16). Catalysed by acetyl-CoA acyltransferase 2: ACAA2; acetyl-CoA acyltransferase: HADHB; acetyl-CoA acyltransferase 1: ACAA1.
* Propanoyl-CoA <=> Enzyme N6-(S-propyldihydrolipoyl)lysine. Propanoyl-CoA + Enzyme N6-(dihydrolipoyl)lysine <=> CoA + Enzyme N6-(S-propyldihydrolipoyl)lysine (R10998, EC 2.3.1.168). Catalysed by 2-oxoisovalerate dehydrogenase E2 component (dihydrolipoyl transacylase): 100081805, DBT.
* 2,5-Dichloro-4-oxohex-2-enedioate <=> 2,5-Dichloro-carboxymethylenebut-2-en-4-olide. 2,5-Dichloro-carboxymethylenebut-2-en-4-olide + H2O <=> 2,5-Dichloro-4-oxohex-2-enedioate (R06835, EC 3.1.1.45). Catalysed by carboxymethylenebutenolidase: CMBL (100089878).
* L-Glutamate <=> L-Glutamine. L-Glutamine + H2O <=> L-Glutamate + Ammonia (R00256, EC 3.5.1.2, 6.3.5.5). Catalysed by glutaminase: GLS (100088607), GLS2 (103169199); carbamoyl-phosphate synthase / aspartate carbamoyltransferase / dihydroorotase: CAD.
* 2-Oxoglutaramate <=> 2-Oxoglutarate. 2-Oxoglutaramate + H2O <=> 2-Oxoglutarate + Ammonia (R00269, EC 3.5.1.3). Catalysed by omega-amidase: NIT2 (100089644).
* L-Glutamate <=> (S)-1-Pyrroline-5-carboxylate. (S)-1-Pyrroline-5-carboxylate + NAD+ + 2 H2O <=> L-Glutamate + NADH + H+ (R00707, EC 1.2.1.88). Catalysed by 1-pyrroline-5-carboxylate dehydrogenase: 100085911, ALDH4A1.
* 2-Oxoglutarate <=> L-Glutamate. L-Glutamate + NAD+ + H2O <=> 2-Oxoglutarate + Ammonia + NADH + H+ (R00243, EC 1.4.1.2, 1.4.1.3). Catalysed by glutamate dehydrogenase (NAD(P)+): 100076659, GLUD1; glutamate dehydrogenase: 100092715.
* Glycine + 2-Oxoglutarate <=> Glyoxylate + L-Glutamate. Glycine + H2O + Oxygen <=> Glyoxylate + Ammonia + Hydrogen peroxide (R00366, EC 1.4.3.3). Catalysed by D-amino-acid oxidase: DAO (100082667).
* Glyoxylate <=> Glycolate. Glycolate + NADP+ <=> Glyoxylate + NADPH + H+ (R00465, EC 1.1.1.79). Catalysed by glyoxylate/hydroxypyruvate reductase: 100078890, GRHPR.
* Glyoxylate <=> (4R)-4-Hydroxy-2-oxoglutarate. (4R)-4-Hydroxy-2-oxoglutarate <=> Pyruvate + Glyoxylate (R00471, EC 4.1.3.16). Catalysed by 4-hydroxy-2-oxoglutarate aldolase: HOGA1 (100088274).
* (4R)-4-Hydroxy-2-oxoglutarate <=> L-erythro-4-Hydroxyglutamate. L-erythro-4-Hydroxyglutamate + 2-Oxoglutarate <=> (4R)-4-Hydroxy-2-oxoglutarate + L-Glutamate (R05052, EC 2.6.1.1). Catalysed by aspartate aminotransferase, cytoplasmic: GOT1, GOT1L1; aspartate aminotransferase, mitochondrial: GOT2.
* L-erythro-4-Hydroxyglutamate <=> L-1-Pyrroline-3-hydroxy-5-carboxylate. L-1-Pyrroline-3-hydroxy-5-carboxylate + NAD+ + 2 H2O <=> L-erythro-4-Hydroxyglutamate + NADH + H+ (R04444, EC 1.2.1.88). Catalysed by 1-pyrroline-5-carboxylate dehydrogenase: 100085911, ALDH4A1.
* L-erythro-4-Hydroxyglutamate <=> L-1-Pyrroline-3-hydroxy-5-carboxylate. L-1-Pyrroline-3-hydroxy-5-carboxylate + NADP+ + 2 H2O <=> L-erythro-4-Hydroxyglutamate + NADPH + H+ (R04445, EC 1.2.1.88). Catalysed by 1-pyrroline-5-carboxylate dehydrogenase: 100085911, ALDH4A1.
* L-erythro-4-Hydroxyglutamate <=> L-4-Hydroxyglutamate semialdehyde. L-erythro-4-Hydroxyglutamate + NADH + H+ <=> L-4-Hydroxyglutamate semialdehyde + NAD+ + H2O (R05051, EC 1.2.1.88). Catalysed by 1-pyrroline-5-carboxylate dehydrogenase: 100085911, ALDH4A1.
* L-Serine + Glyoxylate <=> Glycine + Hydroxypyruvate. L-Serine + Pyruvate <=> Hydroxypyruvate + L-Alanine (R00585, EC 2.6.1.51). Catalysed by alanine-glyoxylate transaminase / serine-glyoxylate transaminase / serine-pyruvate transaminase: AGXT.
* Pyridoxine <=> Pyridoxine phosphate. ATP + Pyridoxine <=> ADP + Pyridoxine phosphate (R01909, EC 2.7.1.35). Catalysed by pyridoxine kinase: PDXK (100081183).
* Pyridoxine <=> Pyridoxine phosphate. Pyridoxine + Orthophosphate <=> Pyridoxine phosphate + H2O (R01911, EC 3.1.3.74). Catalysed by pyridoxal phosphatase: 100086567, PDXP (100091800); pyridoxal phosphate phosphatase PHOSPHO2: 100083502.
* Hydroxypyruvate <=> 2-Hydroxy-3-oxopropanoate (R01394, EC 5.3.1.22). Catalysed by hydroxypyruvate isomerase: HYI (100078490).
* Glycine <=> L-2-Amino-3-oxobutanoic acid. Acetyl-CoA + Glycine <=> CoA + L-2-Amino-3-oxobutanoic acid (R00371, EC 2.3.1.29). Catalysed by glycine C-acetyltransferase: GCAT (100085659).
* Glycine <=> L-Threonine. L-Threonine <=> Glycine + Acetaldehyde (R00751, EC 4.1.2.48). Catalysed by threonine aldolase: 100087020.
* L-Threonine <=> L-2-Amino-3-oxobutanoic acid. L-Threonine + NAD+ <=> L-2-Amino-3-oxobutanoic acid + NADH + H+ (R01465, EC 1.1.1.103). Catalysed by threonine 3-dehydrogenase: 100074860.
* L-Aspartate <=> N-Acetyl-L-aspartate. Acetyl-CoA + L-Aspartate <=> CoA + N-Acetyl-L-aspartate (R00487, EC 2.3.1.17). Catalysed by aspartate N-acetyltransferase: ASPNAT (100093218).
* L-Aspartate <=> N-Acetyl-L-aspartate. N-Acetyl-L-aspartate + H2O <=> Acetate + L-Aspartate (R00488, EC 3.5.1.15). Catalysed by aspartoacylase: ASPA (100077458).
* D-Aspartate <=> Oxaloacetate. D-Aspartate + H2O + Oxygen <=> Oxaloacetate + Ammonia + Hydrogen peroxide (R00359, EC 1.4.3.1). Catalysed by D-aspartate oxidase: DDO (100092192).
* Acetate <=> Acetyl-CoA. Acetyl-CoA + H2O <=> CoA + Acetate (R00227, EC 3.1.2.1). Catalysed by acetyl-CoA hydrolase: ACOT12 (100081254).
* Acetate <=> Acetyl adenylate. ATP + Acetate <=> Diphosphate + Acetyl adenylate (R00316, EC 6.2.1.1). Catalysed by acetyl-CoA synthetase: ACSS1, ACSS2.
* Acetyl adenylate <=> Acetyl-CoA. Acetyl adenylate + CoA <=> AMP + Acetyl-CoA (R00236, EC 6.2.1.1). Catalysed by acetyl-CoA synthetase: ACSS1, ACSS2.
* Acetaldehyde <=> Acetate. Acetaldehyde + NAD+ + H2O <=> Acetate + NADH + H+ (R00710, EC 1.2.1.3). Catalysed by aldehyde dehydrogenase (NAD+): ALDH2, ALDH3A2, ALDH1B1, ALDH16A1; aldehyde dehydrogenase family 9 member A1: ALDH9A1; aldehyde dehydrogenase family 7 member A1: ALDH7A1.
* Acetaldehyde <=> Acetate. Acetaldehyde + NADP+ + H2O <=> Acetate + NADPH + H+ (R00711, EC 1.2.1.5). Catalysed by aldehyde dehydrogenase (NAD(P)+): ALDH3A1, ALDH1A3, 100086936, 114810350.
* Pyruvate <=> (R)-Lactate. (R)-Lactate + 2 Ferricytochrome c <=> Pyruvate + 2 Ferrocytochrome c + 2 H+ (R00197, EC 1.1.2.4). Catalysed by D-lactate dehydrogenase (cytochrome): LDHD (100088596).
* Acetyl phosphate <=> Acetate. Acetyl phosphate + H2O <=> Acetate + Orthophosphate (R00317, EC 3.6.1.7). Catalysed by acylphosphatase: ACYP2 (100079025).
* Pyruvate <=> Acetyl-CoA. Pyruvate + CoA + NAD+ <=> Acetyl-CoA + CO2 + NADH + H+ (R00209, EC 1.2.1.104). Catalysed by pyruvate dehydrogenase E1 component subunit alpha: PDHA1 (100083539); pyruvate dehydrogenase E1 component subunit beta: PDHB (100090171); dihydrolipoyl dehydrogenase: DLD; pyruvate dehydrogenase E2 component (dihydrolipoyllysine-residue acetyltransferase): DLAT (100078104).
* Pyruvate <=> (S)-Lactate. (S)-Lactate + NAD+ <=> Pyruvate + NADH + H+ (R00703, EC 1.1.1.27). Catalysed by L-lactate dehydrogenase: 100086607, LDHB (100089524), LDHA (791112).
* Pyruvate <=> L-Cysteine. L-Cysteine + H2O <=> Hydrogen sulfide + Pyruvate + Ammonia (R00782, EC 4.4.1.1, 4.4.1.13). Catalysed by kynurenine---oxoglutarate transaminase / cysteine-S-conjugate beta-lyase / glutamine---phenylpyruvate transaminase: KYAT1, KYAT3; cystathionine gamma-lyase: CTH.
* L-Cystine <=> Thiocysteine. L-Cystine + H2O <=> Pyruvate + Ammonia + Thiocysteine (R02408, EC 4.4.1.1, 4.4.1.13). Catalysed by kynurenine---oxoglutarate transaminase / cysteine-S-conjugate beta-lyase / glutamine---phenylpyruvate transaminase: KYAT1, KYAT3; cystathionine gamma-lyase: CTH.
* L-Cysteate <=> 3-Sulfopyruvate. L-Cysteate + 2-Oxoglutarate <=> 3-Sulfopyruvate + L-Glutamate (R02433, EC 2.6.1.1). Catalysed by aspartate aminotransferase, cytoplasmic: GOT1, GOT1L1; aspartate aminotransferase, mitochondrial: GOT2.
* Pyruvate <=> Mercaptopyruvate. Mercaptopyruvate + Thioredoxin <=> Hydrogen sulfide + Pyruvate + Thioredoxin disulfide (R03105, EC 2.8.1.2). Catalysed by thiosulfate/3-mercaptopyruvate sulfurtransferase: TST (100086984), MPST (100087004).
* Mercaptopyruvate <=> L-Cysteine. L-Cysteine + 2-Oxoglutarate <=> Mercaptopyruvate + L-Glutamate (R00895, EC 2.6.1.3). Catalysed by cysteine transaminase: CISD1 (100076364).
* 3-Sulfinylpyruvate <=> 3-Sulfino-L-alanine. 3-Sulfino-L-alanine + 2-Oxoglutarate <=> 3-Sulfinylpyruvate + L-Glutamate (R02619, EC 2.6.1.1). Catalysed by aspartate aminotransferase, cytoplasmic: GOT1, GOT1L1; aspartate aminotransferase, mitochondrial: GOT2.
* 3-Sulfino-L-alanine <=> L-Cysteine. L-Cysteine + Oxygen <=> 3-Sulfino-L-alanine (R00893, EC 1.13.11.20). Catalysed by cysteine dioxygenase: CDO1 (100086382).
* L-Cysteine + [Enzyme]-cysteine <=> [Enzyme]-S-sulfanylcysteine. [Enzyme]-cysteine + L-Cysteine <=> [Enzyme]-S-sulfanylcysteine + L-Alanine (R07460, EC 2.8.1.7). Catalysed by cysteine desulfurase: NFS1 (100085088).
* 3-Sulfino-L-alanine <=> Hypotaurine. 3-Sulfino-L-alanine <=> Hypotaurine + CO2 (R02466, EC 4.1.1.15, 4.1.1.29). Catalysed by glutamate decarboxylase: GAD2, 100075200, GAD1; sulfinoalanine decarboxylase / aspartate 1-decarboxylase: GADL1, CSAD.
* Taurine <=> L-Cysteate. L-Cysteate <=> Taurine + CO2 (R01682, EC 4.1.1.15, 4.1.1.29). Catalysed by glutamate decarboxylase: GAD2, 100075200, GAD1; sulfinoalanine decarboxylase / aspartate 1-decarboxylase: GADL1, CSAD.
* Hypotaurine <=> Taurine. Hypotaurine + NADPH + H+ + Oxygen <=> Taurine + NADP+ + H2O (R12959, EC 1.8.1.-). Catalysed by dimethylaniline monooxygenase (N-oxide forming) / hypotaurine monooxygenase: 100076707, 100076735, FMO5 (100083754), 100084386, 100084402, 100084416, 100084436, FMO4 (100084449).
* Mercaptopyruvate <=> L-Cysteine. L-Cysteine + 2-Oxoglutarate <=> Mercaptopyruvate + Glutamate (R00896, EC 2.6.1.1). Catalysed by aspartate aminotransferase, cytoplasmic: GOT1, GOT1L1; aspartate aminotransferase, mitochondrial: GOT2.
* Phosphoenolpyruvate <=> Pyruvate. Nucleoside triphosphate + Pyruvate <=> NDP + Phosphoenolpyruvate (R02320, EC 2.7.1.40). Catalysed by pyruvate kinase: 100082962, PKM; pyruvate kinase isozymes R/L: PKLR.
* Oxaloacetate <=> L-Aspartate. L-Aspartate + H2O + Oxygen <=> Oxaloacetate + Ammonia + Hydrogen peroxide (R00357, EC 1.4.3.2). Catalysed by L-amino-acid oxidase: IL4I1.
* 2-Oxoglutarate <=> Succinyl-CoA. 2-Oxoglutarate + CoA + NAD+ <=> Succinyl-CoA + CO2 + NADH + H+ (R08549, EC 1.2.1.105). Catalysed by 2-oxoglutarate dehydrogenase E1 component: OGDHL, OGDH; dihydrolipoyl dehydrogenase: DLD; 2-oxoglutarate dehydrogenase E2 component (dihydrolipoamide succinyltransferase): DLST.
* D-Glutamate <=> D-Glutamine. D-Glutamine + H2O <=> D-Glutamate + Ammonia (R01579, EC 3.5.1.2). Catalysed by glutaminase: GLS, GLS2.
* D-Glutamate <=> 5-Oxo-D-proline. D-Glutamate <=> 5-Oxo-D-proline + H2O (R01583, EC 4.2.1.48). Catalysed by D-glutamate cyclase: DGLUCY (100083826).
* trans,trans-Farnesyl diphosphate <=> Squalene. 2 trans,trans-Farnesyl diphosphate + NADPH + H+ <=> Squalene + 2 Diphosphate + NADP+ (R06223, EC 2.5.1.21). Catalysed by farnesyl-diphosphate farnesyltransferase: FDFT1.
* Lanosterol <=> 4,4-Dimethyl-5alpha-cholesta-8,14,24-trien-3beta-ol. Lanosterol + 6 Reduced ferredoxin + 6 H+ + 3 Oxygen <=> 4,4-Dimethyl-5alpha-cholesta-8,14,24-trien-3beta-ol + Formate + 6 Oxidized ferredoxin + 4 H2O (R12323, EC 1.14.15.36). Catalysed by sterol 14alpha-demethylase: 100087589.
* Zymosterol <=> 5alpha-Cholesta-7,24-dien-3beta-ol (R04804, EC 5.3.3.5). Catalysed by cholestenol Delta-isomerase: EBP.
* Desmosterol <=> Cholesterol. Cholesterol + NADP+ <=> Desmosterol + H+ + NADPH (R01457, EC 1.3.1.72). Catalysed by Delta24-sterol reductase: DHCR24.
* 7-Dehydrodesmosterol <=> 7-Dehydrocholesterol. 7-Dehydrodesmosterol + NADPH + H+ <=> 7-Dehydrocholesterol + NADP+ (R07507, EC 1.3.1.72). Catalysed by Delta24-sterol reductase: DHCR24.
* Lathosterol <=> 5alpha-Cholesta-7,24-dien-3beta-ol. Lathosterol + NADP+ <=> 5alpha-Cholesta-7,24-dien-3beta-ol + NADPH + H+ (R05703, EC 1.3.1.72). Catalysed by Delta24-sterol reductase: DHCR24.
* 2-Methylpropanoyl-CoA <=> 2-Methylprop-2-enoyl-CoA. 2-Methylpropanoyl-CoA + Acceptor <=> 2-Methylprop-2-enoyl-CoA + Reduced acceptor (R02661, EC 1.3.8.1, 1.3.8.5, 1.3.8.7, 1.3.99.-). Catalysed by butyryl-CoA dehydrogenase: ACADS; acyl-CoA dehydrogenase: ACADM; short-chain 2-methylacyl-CoA dehydrogenase: ACADSB; isobutyryl-CoA dehydrogenase: ACAD8 (100088507).
* 2-Methylprop-2-enoyl-CoA <=> (S)-3-Hydroxyisobutyryl-CoA. 2-Methylprop-2-enoyl-CoA + H2O <=> (S)-3-Hydroxyisobutyryl-CoA (R04224, EC 4.2.1.17). Catalysed by enoyl-CoA hydratase: ECHS1; enoyl-CoA hydratase / 3-hydroxyacyl-CoA dehydrogenase / 3,2-trans-enoyl-CoA isomerase: EHHADH; enoyl-CoA hydratase / long-chain 3-hydroxyacyl-CoA dehydrogenase: HADHA.
* (S)-3-Hydroxyisobutyryl-CoA <=> (S)-3-Hydroxyisobutyrate. (S)-3-Hydroxyisobutyryl-CoA + H2O <=> CoA + (S)-3-Hydroxyisobutyrate (R05064, EC 3.1.2.4). Catalysed by 3-hydroxyisobutyryl-CoA hydrolase: HIBCH.
* (S)-3-Hydroxyisobutyrate <=> (S)-Methylmalonate semialdehyde. (S)-3-Hydroxyisobutyrate + NAD+ <=> (S)-Methylmalonate semialdehyde + NADH + H+ (R05066, EC 1.1.1.31). Catalysed by 3-hydroxyisobutyrate dehydrogenase: HIBADH (100080437).
* (S)-Methylmalonate semialdehyde <=> Propanoyl-CoA. (S)-Methylmalonate semialdehyde + CoA + NAD+ <=> Propanoyl-CoA + CO2 + NADH + H+ (R00935, EC 1.2.1.27). Catalysed by malonate-semialdehyde dehydrogenase (acetylating) / methylmalonate-semialdehyde dehydrogenase: ALDH6A1.
* (S)-Methylmalonate semialdehyde <=> Methylmalonate. (S)-Methylmalonate semialdehyde + NAD+ + H2O <=> Methylmalonate + NADH + H+ (R03869, EC 1.2.1.3). Catalysed by aldehyde dehydrogenase (NAD+): ALDH2, ALDH3A2, ALDH1B1, ALDH16A1; aldehyde dehydrogenase family 9 member A1: ALDH9A1; aldehyde dehydrogenase family 7 member A1: ALDH7A1.
* (S)-Methylmalonate semialdehyde <=> Methylmalonate. Methylmalonate + Hydrogen peroxide <=> (S)-Methylmalonate semialdehyde + Oxygen + H2O (R03871, EC 1.2.3.1). Catalysed by aldehyde oxidase: AOX1.
* (S)-Methylmalonate semialdehyde <=> L-3-Aminoisobutanoate. L-3-Aminoisobutanoate + 2-Oxoglutarate <=> (S)-Methylmalonate semialdehyde + L-Glutamate (R04188, EC 2.6.1.22). Catalysed by 4-aminobutyrate aminotransferase / (S)-3-amino-2-methylpropionate transaminase: ABAT.
